A KEGG organism pathway
Organism: Nitrosopumilus ureiphilus (Prokaryotes > Archaea > Nitrososphaerota > Nitrosopumilus)
Projected from a reference pathway through KEGG orthologs, so not all of it need apply to this organism.

Reaction sequence 1:
Step 1: Pyruvate => (S)-2-Acetolactate. (S)-2-Acetolactate + CO2 <=> 2 Pyruvate (R00226, EC 2.2.1.6). Catalysed by acetolactate synthase I/II/III large subunit: C5F50_02755, ilvB (C5F50_08110); acetolactate synthase I/III small subunit: C5F50_08105.
Step 2: (S)-2-Acetolactate <=> 3-Hydroxy-3-methyl-2-oxobutanoic acid (R05071, EC 1.1.1.86). Catalysed by ketol-acid reductoisomerase: C5F50_07605.
Step 3: 3-Hydroxy-3-methyl-2-oxobutanoic acid => (R)-2,3-Dihydroxy-3-methylbutanoate. (R)-2,3-Dihydroxy-3-methylbutanoate + NADP+ <=> 3-Hydroxy-3-methyl-2-oxobutanoic acid + NADPH + H+ (R04440, EC 1.1.1.86). Catalysed by ketol-acid reductoisomerase: C5F50_07605.
  Alternative to steps 2-3: (S)-2-Acetolactate => (R)-2,3-Dihydroxy-3-methylbutanoate. (R)-2,3-Dihydroxy-3-methylbutanoate + NADP+ <=> (S)-2-Acetolactate + NADPH + H+ (R04439, EC 1.1.1.86). Catalysed by ketol-acid reductoisomerase: C5F50_07605.
Step 4: (R)-2,3-Dihydroxy-3-methylbutanoate => 3-Methyl-2-oxobutanoic acid. (R)-2,3-Dihydroxy-3-methylbutanoate <=> 3-Methyl-2-oxobutanoic acid + H2O (R04441, EC 4.2.1.9). Catalysed by dihydroxy-acid dehydratase: ilvD (C5F50_06550).
Step 5: 3-Methyl-2-oxobutanoic acid <=> L-Valine. L-Valine + 2-Oxoglutarate <=> 3-Methyl-2-oxobutanoic acid + L-Glutamate (R01214, EC 2.6.1.42). Catalysed by branched-chain amino acid aminotransferase: C5F50_01225, C5F50_01605.
Step 6: New starting compound: 2-Oxobutanoate => (S)-2-Aceto-2-hydroxybutanoate. Pyruvate + 2-Oxobutanoate <=> (S)-2-Aceto-2-hydroxybutanoate + CO2 (R08648, EC 2.2.1.6). Catalysed by acetolactate synthase I/II/III large subunit: C5F50_02755, ilvB; acetolactate synthase I/III small subunit: C5F50_08105.
Step 7: (S)-2-Aceto-2-hydroxybutanoate <=> (R)-3-Hydroxy-3-methyl-2-oxopentanoate (R05069, EC 1.1.1.86). Catalysed by ketol-acid reductoisomerase: C5F50_07605.
Step 8: (R)-3-Hydroxy-3-methyl-2-oxopentanoate => (R)-2,3-Dihydroxy-3-methylpentanoate. (R)-2,3-Dihydroxy-3-methylpentanoate + NADP+ <=> (R)-3-Hydroxy-3-methyl-2-oxopentanoate + NADPH + H+ (R05068, EC 1.1.1.86). Catalysed by ketol-acid reductoisomerase: C5F50_07605.
Step 9: (R)-2,3-Dihydroxy-3-methylpentanoate => (S)-3-Methyl-2-oxopentanoic acid. (R)-2,3-Dihydroxy-3-methylpentanoate <=> (S)-3-Methyl-2-oxopentanoic acid + H2O (R05070, EC 4.2.1.9). Catalysed by dihydroxy-acid dehydratase: ilvD.
Step 10: (S)-3-Methyl-2-oxopentanoic acid <=> L-Isoleucine. L-Isoleucine + 2-Oxoglutarate <=> (S)-3-Methyl-2-oxopentanoic acid + L-Glutamate (R02199, EC 2.6.1.42). Catalysed by branched-chain amino acid aminotransferase: C5F50_01225, C5F50_01605.

Reaction sequence 2:
Step 1: L-2-Aminoadipate => LysW-gamma-L-alpha-aminoadipate. L-2-Aminoadipate + alpha-Aminoadipate carrier protein LysW + ATP <=> LysW-gamma-L-alpha-aminoadipate + ADP + Orthophosphate (R09775, EC 6.3.2.43). Catalysed by [lysine-biosynthesis-protein LysW]---L-2-aminoadipate ligase: lysX (C5F50_09705), lysX (C5F50_09740).
Step 2: LysW-gamma-L-alpha-aminoadipate => LysW-gamma-L-alpha-aminoadipyl 6-phosphate. LysW-gamma-L-alpha-aminoadipate + ATP <=> LysW-gamma-L-alpha-aminoadipyl 6-phosphate + ADP (R09776, EC 2.7.2.17). Catalysed by [amino group carrier protein]-L-2-aminoadipate/L-glutamate 6-kinase: argB (C5F50_09715).
Step 3: LysW-gamma-L-alpha-aminoadipyl 6-phosphate => LysW-gamma-L-alpha-aminoadipate 6-semialdehyde. LysW-gamma-L-alpha-aminoadipyl 6-phosphate + NADPH + H+ <=> LysW-gamma-L-alpha-aminoadipate 6-semialdehyde + NADP+ + Orthophosphate (R09777, EC 1.2.1.103). Catalysed by [amino group carrier protein]-6-phospho-L-2-aminoadipate/5-phospho-L-glutamate reductase: C5F50_09710.
Step 4: LysW-gamma-L-alpha-aminoadipate 6-semialdehyde => LysW-gamma-L-lysine. LysW-gamma-L-alpha-aminoadipate 6-semialdehyde + L-Glutamate <=> LysW-gamma-L-lysine + 2-Oxoglutarate (R09778, EC 2.6.1.118). Catalysed by [amino-group carrier protein]-gamma-(L-lysyl/L-ornithyl)-L-glutamate aminotransferase: C5F50_09720.
Step 5: LysW-gamma-L-lysine => L-Lysine. LysW-gamma-L-lysine + H2O <=> L-Lysine + alpha-Aminoadipate carrier protein LysW (R09779, EC 3.5.1.130). Catalysed by [amino group carrier protein]-lysine/ornithine hydrolase: C5F50_09745.

Reaction sequence 3:
Step 1: Oxaloacetate + Acetyl-CoA => Citrate. Citrate + CoA <=> Acetyl-CoA + H2O + Oxaloacetate (R00351, EC 2.3.3.5). Catalysed by 2-methylcitrate synthase: C5F50_08400.
Step 2: Citrate => Isocitrate. Citrate <=> cis-Aconitate + H2O (R01325, EC 4.2.1.3). Catalysed by aconitate hydratase: C5F50_10970. Then: Isocitrate <=> cis-Aconitate + H2O (R01900, EC 4.2.1.3). Catalysed by aconitate hydratase: C5F50_10970. Alternatively: Citrate <=> Isocitrate (R01324, EC 4.2.1.3). Catalysed by aconitate hydratase: C5F50_10970.
Step 3: Isocitrate => 2-Oxoglutarate. Isocitrate + NAD+ <=> 2-Oxoglutarate + CO2 + NADH + H+ (R00709, EC 1.1.1.41). Catalysed by isocitrate dehydrogenase (NAD+): C5F50_10255.

Reaction sequence 4:
Step 1: 3-Methyl-2-oxobutanoic acid + Acetyl-CoA => alpha-Isopropylmalate. alpha-Isopropylmalate + CoA <=> Acetyl-CoA + 3-Methyl-2-oxobutanoic acid + H2O (R01213, EC 2.3.3.13). Catalysed by 2-isopropylmalate synthase: C5F50_08100.
Step 2: alpha-Isopropylmalate => (2R,3S)-3-Isopropylmalate. alpha-Isopropylmalate <=> 2-Isopropylmaleate + H2O (R03968, EC 4.2.1.33). Catalysed by 3-isopropylmalate/(R)-2-methylmalate dehydratase large subunit: C5F50_03070, leuC (C5F50_03080); 3-isopropylmalate/(R)-2-methylmalate dehydratase small subunit: leuD (C5F50_03075), leuD (C5F50_03085). Then: (2R,3S)-3-Isopropylmalate <=> 2-Isopropylmaleate + H2O (R04001, EC 4.2.1.33). Catalysed by 3-isopropylmalate/(R)-2-methylmalate dehydratase large subunit: C5F50_03070, leuC; 3-isopropylmalate/(R)-2-methylmalate dehydratase small subunit: leuD.
Step 3: (2R,3S)-3-Isopropylmalate => 4-Methyl-2-oxopentanoate. (2R,3S)-3-Isopropylmalate + NAD+ <=> (2S)-2-Isopropyl-3-oxosuccinate + NADH + H+ (R04426, EC 1.1.1.85). Catalysed by 3-isopropylmalate dehydrogenase: C5F50_08095. Then: 4-Methyl-2-oxopentanoate + CO2 <=> (2S)-2-Isopropyl-3-oxosuccinate (R01652). Non-enzymatic.

Reaction sequence 5 (genes listed for only part of it):
Step 1: L-Glutamate => LysW-L-glutamate. Reaction R10929. No gene is listed for this step.
Step 2: LysW-L-glutamate => LysW-L-glutamyl 5-phosphate. LysW-L-glutamate + ATP <=> LysW-L-glutamyl 5-phosphate + ADP (R10930, EC 2.7.2.19). Catalysed by [amino group carrier protein]-L-2-aminoadipate/L-glutamate 6-kinase: argB.
Step 3: LysW-L-glutamyl 5-phosphate => LysW-L-glutamate 5-semialdehyde. LysW-L-glutamyl 5-phosphate + NADPH + H+ <=> LysW-L-glutamate 5-semialdehyde + NADP+ + Orthophosphate (R10931, EC 1.2.1.106). Catalysed by [amino group carrier protein]-6-phospho-L-2-aminoadipate/5-phospho-L-glutamate reductase: C5F50_09710.
Step 4: LysW-L-glutamate 5-semialdehyde => LysW-L-ornithine. LysW-L-glutamate 5-semialdehyde + L-Glutamate <=> LysW-L-ornithine + 2-Oxoglutarate (R10932, EC 2.6.1.-). Catalysed by [amino-group carrier protein]-gamma-(L-lysyl/L-ornithyl)-L-glutamate aminotransferase: C5F50_09720.
Step 5: LysW-L-ornithine => L-Ornithine. LysW-L-ornithine + H2O <=> L-Ornithine + alpha-Aminoadipate carrier protein LysW (R10933, EC 3.5.1.132). Catalysed by [amino group carrier protein]-lysine/ornithine hydrolase: C5F50_09745.

Reaction sequence 6 (genes listed for only part of it):
Step 1: Pyruvate => (R)-2-Methylmalate. Reaction R07399. No gene is listed for this step.
Step 2: (R)-2-Methylmalate => 2-Methylmaleate. (R)-2-Methylmalate <=> 2-Methylmaleate + H2O (R03896, EC 4.2.1.35). Catalysed by 3-isopropylmalate/(R)-2-methylmalate dehydratase large subunit: C5F50_03070, leuC; 3-isopropylmalate/(R)-2-methylmalate dehydratase small subunit: leuD.
Step 3: 2-Methylmaleate => D-erythro-3-Methylmalate. 2-Methylmaleate + H2O <=> D-erythro-3-Methylmalate (R03898, EC 4.2.1.35). Catalysed by 3-isopropylmalate/(R)-2-methylmalate dehydratase large subunit: C5F50_03070, leuC; 3-isopropylmalate/(R)-2-methylmalate dehydratase small subunit: leuD.
Step 4: D-erythro-3-Methylmalate => 2-Oxobutanoate. 2-Oxobutanoate + CO2 + NADH + H+ <=> D-erythro-3-Methylmalate + NAD+ (R00994, EC 1.1.1.85). Catalysed by 3-isopropylmalate dehydrogenase: C5F50_08095.

Further reactions:
  L-Aspartate => 4-Phospho-L-aspartate. ATP + L-Aspartate <=> ADP + 4-Phospho-L-aspartate (R00480, EC 2.7.2.4). Catalysed by aspartate kinase: C5F50_01215, C5F50_12395.
  4-Phospho-L-aspartate => L-Aspartate 4-semialdehyde. L-Aspartate 4-semialdehyde + Orthophosphate + NADP+ <=> 4-Phospho-L-aspartate + NADPH + H+ (R02291, EC 1.2.1.11). Catalysed by aspartate-semialdehyde dehydrogenase: asd (C5F50_11560).
  2-Oxoglutarate <=> L-Glutamate. L-Alanine + 2-Oxoglutarate <=> Pyruvate + L-Glutamate (R00258, EC 2.6.1.2). Catalysed by alanine-synthesizing transaminase: C5F50_01005.
  Links 2-Oxoglutarate + L-Phenylalanine and L-Glutamate + Phenylpyruvate. L-Phenylalanine + 2-Oxoglutarate <=> Phenylpyruvate + L-Glutamate (R00694, EC 2.6.1.1). Catalysed by aspartate aminotransferase: C5F50_04185, C5F50_06425, C5F50_10600.
  Links 2-Oxoglutarate + L-Tyrosine and L-Glutamate + 3-(4-Hydroxyphenyl)pyruvate. L-Tyrosine + 2-Oxoglutarate <=> 3-(4-Hydroxyphenyl)pyruvate + L-Glutamate (R00734, EC 2.6.1.1). Catalysed by aspartate aminotransferase: C5F50_04185, C5F50_06425, C5F50_10600.
  2-Oxoglutarate => Succinyl-CoA. 2 Reduced ferredoxin + Succinyl-CoA + CO2 + 2 H+ <=> 2 Oxidized ferredoxin + 2-Oxoglutarate + CoA (R01197, EC 1.2.7.11, 1.2.7.3). Catalysed by 2-oxoglutarate/2-oxoacid ferredoxin oxidoreductase subunit alpha: C5F50_03025; 2-oxoglutarate/2-oxoacid ferredoxin oxidoreductase subunit beta: C5F50_03030.
  Pyruvate => Acetyl-CoA. 2 Reduced ferredoxin + Acetyl-CoA + CO2 + 2 H+ <=> 2 Oxidized ferredoxin + Pyruvate + CoA (R01196, EC 1.2.7.11). Catalysed by 2-oxoglutarate/2-oxoacid ferredoxin oxidoreductase subunit alpha: C5F50_03025; 2-oxoglutarate/2-oxoacid ferredoxin oxidoreductase subunit beta: C5F50_03030.
  2-Oxobutanoate <=> (S)-2-Aminobutanoate. (S)-2-Aminobutanoate + 2-Oxoglutarate <=> 2-Oxobutanoate + L-Glutamate (R10991, EC 2.6.1.42). Catalysed by branched-chain amino acid aminotransferase: C5F50_01225, C5F50_01605.
  Oxaloacetate <=> L-Aspartate. L-Aspartate + 2-Oxoglutarate <=> Oxaloacetate + L-Glutamate (R00355, EC 2.6.1.1). Catalysed by aspartate aminotransferase: C5F50_04185, C5F50_06425, C5F50_10600.
  alpha-Isopropylmalate => (2R,3S)-3-Isopropylmalate. (2R,3S)-3-Isopropylmalate <=> alpha-Isopropylmalate (R10170, EC 4.2.1.33). Catalysed by 3-isopropylmalate/(R)-2-methylmalate dehydratase large subunit: C5F50_03070, leuC; 3-isopropylmalate/(R)-2-methylmalate dehydratase small subunit: leuD.
  (2R,3S)-3-Isopropylmalate => 4-Methyl-2-oxopentanoate. (2R,3S)-3-Isopropylmalate + NAD+ <=> 4-Methyl-2-oxopentanoate + CO2 + NADH + H+ (R10052, EC 1.1.1.85). Catalysed by 3-isopropylmalate dehydrogenase: C5F50_08095.
  4-Methyl-2-oxopentanoate <=> L-Leucine. L-Leucine + 2-Oxoglutarate <=> 4-Methyl-2-oxopentanoate + L-Glutamate (R01090, EC 2.6.1.42). Catalysed by branched-chain amino acid aminotransferase: C5F50_01225, C5F50_01605.
  L-Alanine <=> Pyruvate. L-Alanine + Glyoxylate <=> Pyruvate + Glycine (R00369, EC 2.6.1.-). Catalysed by glyoxylate aminotransferase: C5F50_01005.
  2-(2'-Methylthio)ethylmalic acid <=> 3-(2'-Methylthio)ethylmalic acid (R08620, EC 4.2.1.170). Catalysed by 3-isopropylmalate/(R)-2-methylmalate dehydratase large subunit: C5F50_03070, leuC.
  Links 2-Oxo-5-methylthiopentanoic acid and Homomethionine. 2-Oxo-5-methylthiopentanoic acid + L-Amino acid <=> Homomethionine + 2-Oxo acid (R08622, EC 2.6.1.-). Catalysed by branched-chain amino acid aminotransferase: C5F50_01225, C5F50_01605.
  2-(3'-Methylthio)propylmalic acid <=> 3-(3'-Methylthio)propylmalic acid (R08624, EC 4.2.1.170). Catalysed by 3-isopropylmalate/(R)-2-methylmalate dehydratase large subunit: C5F50_03070, leuC.
  Links 2-Oxo-6-methylthiohexanoic acid and Dihomomethionine. 2-Oxo-6-methylthiohexanoic acid + L-Amino acid <=> Dihomomethionine + 2-Oxo acid (R08626, EC 2.6.1.-). Catalysed by branched-chain amino acid aminotransferase: C5F50_01225, C5F50_01605.
  2-(4'-Methylthio)butylmalic acid <=> 3-(4'-Methylthio)butylmalic acid (R08628, EC 4.2.1.170). Catalysed by 3-isopropylmalate/(R)-2-methylmalate dehydratase large subunit: C5F50_03070, leuC.
  2-(5'-Methylthio)pentylmalic acid <=> 3-(5'-Methylthio)pentylmalic acid (R08634, EC 4.2.1.170). Catalysed by 3-isopropylmalate/(R)-2-methylmalate dehydratase large subunit: C5F50_03070, leuC.
  2-(6'-Methylthio)hexylmalic acid <=> 3-(6'-Methylthio)hexylmalic acid (R08641, EC 4.2.1.170). Catalysed by 3-isopropylmalate/(R)-2-methylmalate dehydratase large subunit: C5F50_03070, leuC.
  2-(7'-Methylthio)heptylmalic acid <=> 3-(7'-Methylthio)heptylmalic acid (R08645, EC 4.2.1.170). Catalysed by 3-isopropylmalate/(R)-2-methylmalate dehydratase large subunit: C5F50_03070, leuC.

Name of this pathway: 2-Oxocarboxylic acid metabolism - Nitrosopumilus ureiphilus
KEGG pathway nue01210
Class: Pathway map

Modules complete in this genome:
  Valine/isoleucine biosynthesis, pyruvate => valine / 2-oxobutanoate => isoleucine (M00019)
  Lysine biosynthesis, mediated by LysW, 2-aminoadipate => lysine (M00031)
  Citrate cycle, first carbon oxidation, oxaloacetate => 2-oxoglutarate (M00010)
  Leucine biosynthesis, 2-oxoisovalerate => 2-oxoisocaproate (M00432)
